One subsystem of AGORA2 Helicobacter pylori Hp P 1b, a genome-scale metabolic model of Helicobacter pylori Hp P 1b, version 2.01: 10 reactions and 12 genes.
Reactions are grouped by the subsystem they have in other AGORA2 strains.

1. Phosphoacetylglucosamine Mutase, EC 5.4.2.3
   N-acetyl-D-glucosamine 6-phosphate(2-) ⇌ N-Acetyl-D-glucosamine 1-phosphate  (cytoplasm)
   Genes: WP_001172153.1 or AYS57_RS06950

2. UDP-N-Acetylglucosamine Diphosphorylase, EC 2.7.7.23
   N-Acetyl-D-glucosamine 1-phosphate + H+ + UTP → Diphosphate + UDP-N-acetyl-alpha-D-glucosamine(2-)  (cytoplasm)
   Genes: 992098.3.989_5_4.peg

3. UDP-N-Acetylglucosamine 4-Epimerase, EC 5.1.3.7
   UDP-N-acetyl-alpha-D-glucosamine(2-) ⇌ UDP-N-acetyl-D-galactosamine(2-)  (cytoplasm)
   Genes: AYS57_RS06500 or WP_001186055.1

4. UDP-N-acetylglucosamine acyltransferase, EC 2.3.1.129
   (R)-3-Hydroxytetradecanoyl-[acyl-carrier protein] + UDP-N-acetyl-alpha-D-glucosamine(2-) ⇌ acyl carrier protein + UDP-3-O-(3-hydroxytetradecanoyl)-N-acetylglucosamine  (cytoplasm)
   Genes: WP_000034112.1 or AYS57_RS07960

5. UDP-N-acetylglucosamine 1-carboxyvinyltransferase (EC 2.5.1.7)
   Phosphoenolpyruvate + UDP-N-acetyl-alpha-D-glucosamine(2-) ⇌ phosphate + UDP-N-acetyl-3-O-(1-carboxyvinyl)-D-glucosamine  (cytoplasm)
   Genes: WP_000346446.1 or AYS57_RS04590

6. N-Acetylneuraminate 9-Phosphate Pyruvate-Lyase (Pyruvate-Phosphorylating), EC 2.5.1.57
   N-acetyl-D-mannosamine 6-phosphate(2-) + H2O + Phosphoenolpyruvate → N-Acetylneuraminate 9-phosphate + phosphate  (cytoplasm)
   Genes: WP_000655125.1

7. N-acetylneuraminate synthase, EC 2.5.1.56, 4.1.3.19
   N-acetyl-D-mannosamine + H2O + Phosphoenolpyruvate → N-acetylneuraminate + phosphate  (cytoplasm)
   Genes: WP_000655125.1

8. CMP Sialic Acid Synthase, EC 2.7.7.43
   N-acetylneuraminate + CTP → CMP-N-acetyl-beta-neuraminate(2-) + Diphosphate  (cytoplasm)
   Genes: AYS57_RS02825

9. UDPglucosamine 4-epimerase
   UDP-glucosamine ⇌ UDP-galactosamine  (cytoplasm)
   Genes: AYS57_RS06500 or WP_001186055.1

10. Glutamine-Fructose-6-Phosphate Transaminase, EC 2.6.1.16
   D-Fructose 6-phosphate + L-glutamine → D-Glucosamine 6-phosphate + L-glutamate  (cytoplasm)
   Genes: 992098.3.144.peg

Genes: WP_001172153.1, AYS57_RS06950, WP_000655125.1, AYS57_RS02825, AYS57_RS06500, WP_001186055.1, 992098.3.144.peg, WP_000034112.1, AYS57_RS07960, WP_000346446.1, AYS57_RS04590, 992098.3.989_5_4.peg

Subsystem: Aminosugar metabolism